Pathway: Galactose metabolism - Campylobacter lari subsp. concheus LMG 11760
KEGG pathway cll00052
Organism: Campylobacter lari subsp. concheus LMG 11760 (Prokaryotes > Bacteria > Campylobacterota > Campylobacter)
The steps and any description are KEGG's general ones. This genome's genes are matched to them by orthology.
Only part of this genome's gene assignments is listed here.
Class: Metabolism > Carbohydrate metabolism

## Reactions
* UDP-alpha-D-galactose <=> UDP-glucose. UDP-glucose <=> UDP-alpha-D-galactose (R00291, EC 5.1.3.2). Catalysed by UDP-glucose 4-epimerase: gne (CONCH_1200).
* D-Glucose 1-phosphate <=> UDP-glucose. UTP + D-Glucose 1-phosphate <=> Diphosphate + UDP-glucose (R00289, EC 2.7.7.9). Catalysed by UTP--glucose-1-phosphate uridylyltransferase: galU (CONCH_0253).
* D-Glucose 1-phosphate <=> alpha-D-Glucose 6-phosphate (R00959, EC 5.4.2.2). Catalysed by phosphomannomutase / phosphoglucomutase: CONCH_0259.
